One subsystem of Leptolyngbya_sp.O-77 (paromita98/RECONSTRUCTION-OF-GENOME-SCALE-METABOLIC-MODEL), a genome-scale metabolic model of an organism or community that the file does not name: 14 reactions and 15 genes.

reaction | equation | compartment | EC | gene rule | PMID
carbonate hydro-lyase (carbon-dioxide-forming) | H+ + H2CO3 <=> H2O + CO2 | cytosol | 4.2.1.1 | NZ_AP017367_1_2081807_2080590 and NZ_AP017367_1_3983200_3984381 and NZ_AP017367_1_4224293_4223769 and NZ_AP017367_1_4224978_4224391 and NZ_AP017367_1_4289057_4288458 and NZ_AP017367_1_5157428_5156220 and NZ_AP017367_1_563911_562415 | -
(S)-Malate:NADP+ oxidoreductase(oxaloacetate-decarboxylating) | NADP + L-Malate => CO2 + Pyruvate + NADPH | cytosol | 1.1.1.40 | NZ_AP017367_1_4902224_4903456 | -
ATP:pyruvate,phosphate phosphotransferase | Phosphate + Pyruvate + ATP => PPi + 2 H+ + AMP + Phosphoenolpyruvate | cytosol | 2.7.9.1 | - | -
ATP:oxaloacetate carboxy-lyase (transphosphorylating;phosphoenolpyruvate-forming) | ATP + Oxaloacetate <=> CO2 + ADP + Phosphoenolpyruvate | cytosol | 4.1.1.49 | - | -
phosphate:oxaloacetate carboxy-lyase (adding phosphate;phosphoenolpyruvate-forming) | H2O + CO2 + Phosphoenolpyruvate => Phosphate + H+ + Oxaloacetate | cytosol | 4.1.1.31 | NZ_AP017367_1_710088_713105 | -
oxaloacetate carboxy-lyase (pyruvate-forming) | H+ + Oxaloacetate => CO2 + Pyruvate | cytosol | 1.1.1.38 | NZ_AP017367_1_4902224_4903456 | -
L-Alanine:2-oxoglutarate aminotransferase | 2-Oxoglutarate + L-Alanine <=> Pyruvate + L-Glutamate | cytosol | 2.6.1.2 | NZ_AP017367_1_4654051_4652921 or NZ_AP017367_1_504182_505351 | -
L-Aspartate:2-oxoglutarate aminotransferase | 2-Oxoglutarate + L-Aspartate <=> L-Glutamate + Oxaloacetate | cytosol | 2.6.1.1 | NZ_AP017367_1_1030362_1029211 | -
L-Phenylalanine:2-oxoglutarate aminotransferase | 2-Oxoglutarate + L-Phenylalanine <=> L-Glutamate + Phenylpyruvate | cytosol | 2.6.1.1, 2.6.1.57, 2.6.1.27 | NZ_AP017367_1_1030362_1029211 or NZ_AP017367_1_4654066_4652891 or NZ_AP017367_1_504158_505339 | -
L-Tyrosine:2-oxoglutarate aminotransferase | 2-Oxoglutarate + L-Tyrosine <=> L-Glutamate + p-hydroxyphenylpyruvate | cytosol | 2.6.1.1 | NZ_AP017367_1_1030362_1029211 or NZ_AP017367_1_4654066_4652891 or NZ_AP017367_1_504158_505339 | -
L-Cysteine:2-oxoglutarate aminotransferase | 2-Oxoglutarate + L-Cysteine <=> L-Glutamate + Mercaptopyruvate | cytosol | 2.6.1.1 | NZ_AP017367_1_1030362_1029211 or NZ_AP017367_1_2435402_2436535 | -
L-Cysteate:2-oxoglutarate aminotransferase | 2-Oxoglutarate + L-Cysteate <=> L-Glutamate + 3-Sulfopyruvate | cytosol | 2.6.1.1 | NZ_AP017367_1_1030362_1029211 | -
3-Sulfino-L-alanine:2-oxoglutarate aminotransferase | 2-Oxoglutarate + 3-Sulfinoalanine <=> L-Glutamate + 3-Sulfinopyruvate | cytosol | 2.6.1.1 | NZ_AP017367_1_1030362_1029211 | -
L-erythro-4-Hydroxyglutamate:2-oxoglutarate aminotransferase | 2-Oxoglutarate + (2S,4R)-2-amino-4-hydroxypentanedioate <=> L-Glutamate + (2R)-2-hydroxy-4-oxopentanedioate | cytosol | 2.6.1.1 | NZ_AP017367_1_1030362_1029211 | -

Genes: NZ_AP017367_1_2081807_2080590, NZ_AP017367_1_3983200_3984381, NZ_AP017367_1_4224293_4223769, NZ_AP017367_1_4224978_4224391, NZ_AP017367_1_4289057_4288458, NZ_AP017367_1_5157428_5156220, NZ_AP017367_1_563911_562415, NZ_AP017367_1_4902224_4903456, NZ_AP017367_1_4654051_4652921, NZ_AP017367_1_504182_505351, NZ_AP017367_1_710088_713105, NZ_AP017367_1_1030362_1029211, NZ_AP017367_1_4654066_4652891, NZ_AP017367_1_504158_505339, NZ_AP017367_1_2435402_2436535

Subsystem: C4 photosynthetic carbon assimilation cycle, PEPCK type